A KEGG organism pathway
Organism: Corynebacterium ulcerans 210931 (Prokaryotes > Bacteria > Actinomycetota > Corynebacterium)
Projected from a reference pathway through KEGG orthologs, so not all of it need apply to this organism.

Reactions
  L-Aspartate => 4-Phospho-L-aspartate. ATP + L-Aspartate <=> ADP + 4-Phospho-L-aspartate (R00480, EC 2.7.2.4). Catalysed by aspartate kinase: lysC (Cul210931_0227).
  Pyruvate + L-Aspartate 4-semialdehyde => (2S,4S)-4-Hydroxy-2,3,4,5-tetrahydrodipicolinate. L-Aspartate 4-semialdehyde + Pyruvate <=> (2S,4S)-4-Hydroxy-2,3,4,5-tetrahydrodipicolinate + H2O (R10147, EC 4.3.3.7). Catalysed by 4-hydroxy-tetrahydrodipicolinate synthase: dapA1 (Cul210931_1712), dapA (Cul210931_1332), nanL (Cul210931_2245).
  (2S,4S)-4-Hydroxy-2,3,4,5-tetrahydrodipicolinate => 2,3,4,5-Tetrahydrodipicolinate. 2,3,4,5-Tetrahydrodipicolinate + NAD+ + H2O <=> (2S,4S)-4-Hydroxy-2,3,4,5-tetrahydrodipicolinate + NADH + H+ (R04198, EC 1.17.1.8). Catalysed by 4-hydroxy-tetrahydrodipicolinate reductase: dapB (Cul210931_1334).
  (2S,4S)-4-Hydroxy-2,3,4,5-tetrahydrodipicolinate => 2,3,4,5-Tetrahydrodipicolinate. 2,3,4,5-Tetrahydrodipicolinate + NADP+ + H2O <=> (2S,4S)-4-Hydroxy-2,3,4,5-tetrahydrodipicolinate + NADPH + H+ (R04199, EC 1.17.1.8). Catalysed by 4-hydroxy-tetrahydrodipicolinate reductase: dapB.

Other genes on the map
  asd (Cul210931_0229): Aspartate-semialdehyde dehydrogenase [K00133; EC 1.2.1.11]

Name of this pathway: Monobactam biosynthesis - Corynebacterium ulcerans 210931
KEGG pathway cuq00261
Class: Metabolism > Biosynthesis of other secondary metabolites

Monobactams are beta-lactam antibiotics containing a monocyclic beta-lactam nucleus, which is structurally different from penicillin and cephalosporin core structures with another fused ring. This diagram shows biosynthesis of nocardicin A, a naturally occurring monobactam, via the pentapeptide formed by condensation of L-4-hydroxyphenylglycine (L-pHPG), L-arginine and L-serine. Other naturally occurring monobactams are also shown but the biosynthetic pathway is not yet fully characterized. Sulfazecin and other 3-aminomonobactamic acid derivatives are derived from serine or threonine, and tabtoxinine-beta-lactam is a phytotoxin. Aztreonam, a synthetic monobactam originally isolated as SQ 26,180 from Chromobacterium violaceum, is the first clinically used monobactam.
